Path2Models BMID000000142728: Glycolysis / Gluconeogenesis
Organism: Mycobacterium chubuense (strain NBB4)
37 reactions and 55 genes.
The model assigns no subsystems; reactions are grouped by the KEGG pathway of their KEGG reaction, so a group may be only a fragment of its pathway. Arrows are two-way because the pipeline did not curate directions.

reaction | equation | compartment | EC | gene rule | PMID
D-fructose-1,6-bisphosphate D-glyceraldehyde-3-phosphate-lyase (glycerone-phosphate-forming) | D-fructofuranose 1,6-bisphosphate(4-) ⇌ D-glyceraldehyde 3-phosphate + glycerone phosphate | intracellular | 4.1.2.13 | Mycch_0434 or Mycch_2588 | -
D-glyceraldehyde-3-phosphate:NAD+ oxidoreductase (phosphorylating) | H(+) + NADH(2-) + 3-phosphonato-D-glyceroyl phosphate(4-) ⇌ D-glyceraldehyde 3-phosphate + NAD(+) + phosphate | intracellular | 1.2.1.12, 1.2.1.13, 1.2.1.59 | Mycch_2428 | -
D-glyceraldehyde-3-phosphate aldose-ketose-isomerase | glycerone phosphate ⇌ D-glyceraldehyde 3-phosphate | intracellular | 5.3.1.1 | Mycch_2430 | -
D-glyceraldehyde-3-phosphate:NADP+ oxidoreductase (phosphorylating) | H(+) + 3-phosphonato-D-glyceroyl phosphate(4-) + NADPH ⇌ NADP(+) + D-glyceraldehyde 3-phosphate + phosphate | intracellular | 1.2.1.13, 1.2.1.59 | Mycch_2428 | -
Ethanol:NADP+ oxidoreductase | H(+) + NADPH + acetaldehyde ⇌ ethanol + NADP(+) | intracellular | 1.1.1.1, 1.1.1.184, 1.1.1.191, 1.1.1.2, 1.1.1.21, 1.1.1.215, 1.1.1.263, 1.1.1.265, 1.1.1.283, 1.1.1.71, 1.1.1.72, 1.1.1.79, 1.1.1.91 | Mycch_1189 or Mycch_1388 or Mycch_2807 or Mycch_4525 or Mycch_4651 or Mycch_5391 or Mycch_5796 | -
ethanol:NAD+ oxidoreductase | H(+) + NADH(2-) + acetaldehyde ⇌ ethanol + NAD(+) | intracellular | 1.1.1.1, 1.1.1.6, 1.1.1.71, 1.1.1.78 | Mycch_1189 or Mycch_1388 or Mycch_2807 or Mycch_4525 or Mycch_4651 or Mycch_5391 or Mycch_5796 | -
ethanol:cytochrome c oxidoreductase | 2 H(+) + 2 ferrocytochrome c + acetaldehyde ⇌ 2 ferricytochrome c + ethanol | intracellular | 1.1.2.8 | Mycch_1189 or Mycch_1388 or Mycch_2807 or Mycch_4525 or Mycch_4651 or Mycch_5391 or Mycch_5796 | -
ethanol:cytochrome c oxidoreductase | 2 H(+) + 2 a reduced cytochrome cL + acetaldehyde ⇌ ethanol + 2 Cytochrome cL | intracellular | 1.1.2.7 | Mycch_1189 or Mycch_1388 or Mycch_2807 or Mycch_4525 or Mycch_4651 or Mycch_5391 or Mycch_5796 | -
(S)-Lactate:NAD+ oxidoreductase | H(+) + NADH(2-) + pyruvate ⇌ (S)-lactate + NAD(+) | intracellular | 1.1.1.27 | Mycch_0341 or Mycch_0935 or Mycch_5885 | -
enzyme N6-(dihydrolipoyl)lysine:NAD+ oxidoreductase | H(+) + NADH(2-) + Enzyme N6-(lipoyl)lysine ⇌ dihydrolipoylprotein + NAD(+) | intracellular | 1.8.1.4 | Mycch_0573 or Mycch_1222 or Mycch_5641 or Mycch_5856 or Mycch_3219 or Mycch_3448 or Mycch_3449 or Mycch_2176 or Mycch_1013 or Mycch_1014 or Mycch_1015 or Mycch_3274 or Mycch_3527 or Mycch_3528 or Mycch_3529 | -
acetyl-CoA:enzyme N6-(dihydrolipoyl)lysine S-acetyltransferase | dihydrolipoylprotein + acetyl-CoA(4-) ⇌ CoA + [Dihydrolipoyllysine-residue acetyltransferase] S-acetyldihydrolipoyllysine | intracellular | 2.3.1.12 | Mycch_1015 or Mycch_3527 or Mycch_0573 or Mycch_1013 or Mycch_1014 or Mycch_1222 or Mycch_3274 or Mycch_3528 or Mycch_3529 or Mycch_5641 or Mycch_5856 | -
R03270 | H(+) + [Dihydrolipoyllysine-residue acetyltransferase] S-acetyldihydrolipoyllysine + Thiamine diphosphate ⇌ 2-Hydroxyethyl-ThPP + Enzyme N6-(lipoyl)lysine | intracellular | 1.2.4.1 | Mycch_1013 or Mycch_1014 or Mycch_3274 or Mycch_3528 or Mycch_3529 or Mycch_0573 or Mycch_1015 or Mycch_1222 or Mycch_3527 or Mycch_5641 or Mycch_5856 | -
pyruvate:thiamin diphosphate acetaldehydetransferase (decarboxylating) | H(+) + H(+) + pyruvate + Thiamine diphosphate ⇌ CO(2) + 2-Hydroxyethyl-ThPP | intracellular | 1.2.4.1, 2.2.1.6, 4.1.1.1 | Mycch_1013 or Mycch_1014 or Mycch_3274 or Mycch_3528 or Mycch_3529 or Mycch_0978 or Mycch_1839 or Mycch_1840 or Mycch_4573 or Mycch_0573 or Mycch_1015 or Mycch_1222 or Mycch_3527 or Mycch_5641 or Mycch_5856 | -
GTP:oxaloacetate carboxy-lyase (adding GTP;phosphoenolpyruvate-forming) | H(+) + oxaloacetate + GTP ⇌ CO(2) + GDP(2-) + phosphoenolpyruvate | intracellular | 4.1.1.32 | Mycch_0190 or Mycch_2433 | -
ITP:oxaloacetate carboxy-lyase (adding ITP; phosphoenolpyruvate-forming) | H(+) + CO(2) + phosphoenolpyruvate + IDP ⇌ ITP(3-) + oxaloacetate | intracellular | 4.1.1.32, 4.1.1.49 | Mycch_0190 or Mycch_2433 | -
ATP:oxaloacetate carboxy-lyase (transphosphorylating;phosphoenolpyruvate-forming) | CO(2) + ADP + phosphoenolpyruvate ⇌ ATP + oxaloacetate | intracellular | 4.1.1.49 | Mycch_0190 or Mycch_2433 | -
pyruvate:ferredoxin 2-oxidoreductase (CoA-acetylating) | H(+) + CO(2) + reduced ferredoxin + acetyl-CoA(4-) ⇌ CoA + oxidized ferredoxin + pyruvate | intracellular | 1.2.7.-, 1.2.7.1 | Mycch_0573 or Mycch_1013 or Mycch_1014 or Mycch_1015 or Mycch_1222 or Mycch_3274 or Mycch_3527 or Mycch_3528 or Mycch_3529 or Mycch_5641 or Mycch_5856 | -
ATP:pyruvate 2-O-phosphotransferase | pyruvate + ATP ⇌ H(+) + ADP + phosphoenolpyruvate | intracellular | 2.7.1.40 | Mycch_2547 or Mycch_3437 or Mycch_1500 | -
2-phospho-D-glycerate hydro-lyase (phosphoenolpyruvate-forming) | H2O + phosphoenolpyruvate ⇌ 2-phospho-D-glycerate | intracellular | 4.2.1.11 | Mycch_4168 | -
2-Phospho-D-glycerate 2,3-phosphomutase | 3-phospho-D-glycerate ⇌ 2-phospho-D-glycerate | intracellular | 5.4.2.1, 5.4.2.4 | Mycch_0602 or Mycch_1402 or Mycch_3251 or Mycch_3412 or Mycch_4942 or Mycch_5011 | -
ATP:D-fructose-6-phosphate 1-phosphotransferase | H(+) + D-fructofuranose 1,6-bisphosphate(4-) + ADP ⇌ ATP + beta-D-fructofuranose 6-phosphate(2-) | intracellular | 2.7.1.11 | Mycch_1504 or Mycch_1833 or Mycch_4062 | -
D-Fructose-1,6-bisphosphate 1-phosphohydrolase | H2O + D-fructofuranose 1,6-bisphosphate(4-) ⇌ beta-D-fructofuranose 6-phosphate(2-) + phosphate | intracellular | 3.1.3.11 | Mycch_4062 or Mycch_1504 or Mycch_1833 | -
alpha-D-Glucose 6-phosphate ketol-isomerase | beta-D-fructofuranose 6-phosphate(2-) ⇌ alpha-D-glucose 6-phosphate(2-) | intracellular | 5.3.1.9 | Mycch_4273 | -
alpha-D-Glucose 1-phosphate 1,6-phosphomutase | alpha-D-glucose 6-phosphate(2-) ⇌ alpha-D-glucose 1-phosphate(2-) | intracellular | 5.4.2.10, 5.4.2.2, 5.4.2.5, 5.4.2.6, 5.4.2.8 | Mycch_1646 | -
alpha-D-Glucose 6-phosphate ketol-isomerase | alpha-D-glucose 6-phosphate(2-) ⇌ beta-D-glucose 6-phosphate(2-) | intracellular | 5.1.3.15, 5.3.1.9 | Mycch_4273 | -
D-glucose-6-phosphate aldose-ketose-isomerase | beta-D-fructofuranose 6-phosphate(2-) ⇌ beta-D-glucose 6-phosphate(2-) | intracellular | 5.3.1.9 | Mycch_4273 | -
ATP:beta-D-glucose 6-phosphotransferase | H(+) + beta-D-glucose 6-phosphate(2-) + ADP ⇌ beta-D-glucose + ATP | intracellular | 2.7.1.1, 2.7.1.2 | Mycch_0896 or Mycch_2158 | -
Polyphosphate:D-glucose 6-phosphotransferase | beta-D-glucose + an oligophosphate ⇌ an oligophosphate + beta-D-glucose 6-phosphate(2-) | intracellular | 2.7.1.63 | Mycch_2158 or Mycch_0896 | -
Polyphosphate:D-glucose 6-phosphotransferase | an oligophosphate + alpha-D-glucose ⇌ an oligophosphate + alpha-D-glucose 6-phosphate(2-) | intracellular | 2.7.1.63 | Mycch_2158 or Mycch_0896 | -
ATP:alpha-D-glucose 6-phosphotransferase | H(+) + alpha-D-glucose 6-phosphate(2-) + ADP ⇌ ATP + alpha-D-glucose | intracellular | 2.7.1.1, 2.7.1.2 | Mycch_0896 or Mycch_2158 | -
alpha-D-Glucose 6-phosphate phosphohydrolase | H2O + alpha-D-glucose 6-phosphate(2-) ⇌ phosphate + alpha-D-glucose | intracellular | 3.1.3.9 | Mycch_0896 or Mycch_2158 | -
ADP:D-glucose 6-phosphotransferase | H(+) + AMP + alpha-D-glucose 6-phosphate(2-) ⇌ ADP + alpha-D-glucose | intracellular | 2.7.1.147 | Mycch_0896 or Mycch_2158 | -
ADP:D-glucose 6-phosphotransferase | H(+) + AMP + beta-D-glucose 6-phosphate(2-) ⇌ beta-D-glucose + ADP | intracellular | 2.7.1.147 | Mycch_0896 or Mycch_2158 | -
ADP:D-fructose-6-phosphate 1-phosphotransferase | H(+) + AMP + D-fructofuranose 1,6-bisphosphate(4-) ⇌ ADP + beta-D-fructofuranose 6-phosphate(2-) | intracellular | 2.7.1.146 | Mycch_1504 or Mycch_1833 or Mycch_4062 | -
ATP:3-phospho-D-glycerate 1-phosphotransferase | 3-phosphonato-D-glyceroyl phosphate(4-) + ADP ⇌ 3-phospho-D-glycerate + ATP | intracellular | 2.7.2.3 | Mycch_2429 | -
Acetate:CoA ligase (AMP-forming) | diphosphate(3-) + AMP + acetyl-CoA(4-) ⇌ CoA + acetate + ATP | intracellular | 6.2.1.1 | Mycch_1012 or Mycch_4782 | -
Acetate:CoA ligase (ADP-forming) | CoA + acetate + ATP ⇌ acetyl-CoA(4-) + ADP + phosphate | intracellular | 6.2.1.13 | Mycch_1012 or Mycch_4782 | -

Genes: Mycch_0434, Mycch_2588, Mycch_1189, Mycch_1388, Mycch_2807, Mycch_4525, Mycch_4651, Mycch_5391, Mycch_5796, Mycch_1013, Mycch_1014, Mycch_3274, Mycch_3528, Mycch_3529, Mycch_0978, Mycch_1839, Mycch_1840, Mycch_4573, Mycch_0573, Mycch_1015, Mycch_1222, Mycch_3527, Mycch_5641, Mycch_5856, Mycch_0341, Mycch_0935, Mycch_5885, Mycch_2547, Mycch_3437, Mycch_1500, Mycch_4168, Mycch_0602, Mycch_1402, Mycch_3251, Mycch_3412, Mycch_4942, Mycch_5011, Mycch_2428, Mycch_2430, Mycch_1504, Mycch_1833, Mycch_4062, Mycch_4273, Mycch_1646, Mycch_0896, Mycch_2158, Mycch_3219, Mycch_3448, Mycch_3449, Mycch_2176, Mycch_2429, Mycch_0190, Mycch_2433, Mycch_1012, Mycch_4782